Transport, Outer Membrane in an organism or community that the file does not name
Subsystem of G61_gf (liaochen1988/Deep_learning_metabolomics_Sergei), a genome-scale metabolic model of an organism or community that the file does not name. It holds 6 reactions and 1 gene.
The model file names no subsystems; reactions are grouped by the subsystem or pathway that their identifiers have in BiGG, VMH, KEGG or MetaCyc, so a group may be only a fragment of its pathway.

1. Cellulose export system (CELLex)
   Cellulose (n=4 repeating units) [periplasm] -> Cellulose (n=4 repeating units) [extracellular space]

2. FAD transport, outer membrane (FADtex)
   FAD [periplasm] <-> FAD [extracellular space]

3. Fe-enterobactin transport via ton system (extracellular) (FEENTERtonex)
   Fe-enterobactin [extracellular space] + H+ [periplasm] -> Fe-enterobactin [periplasm] + H+ [cytosol]

4. Maltohexaose transport via diffusion (extracellular to periplasm) irreversible (MALTHXtexi)
   Maltohexaose [extracellular space] -> Maltohexaose [periplasm]

5. Cytosine transport in via diffusion (MCSNtex)
   5-Methylcytosine [extracellular space] <-> 5-Methylcytosine [periplasm]

6. Salmochelin S4 Fe III transport via ton system extracellular (SALCHS4FEtonex)
   H+ [periplasm] + Salmochelin-S4-Fe-III [extracellular space] -> H+ [cytosol] + Salmochelin-S4-Fe-III [periplasm]
   Genes: GCOGNHGI_01876